# Selenocompound metabolism - Mycobacterium tuberculosis CAS/NITR204
KEGG pathway mtuc00450
Organism: Mycobacterium tuberculosis CAS/NITR204 (Prokaryotes > Bacteria > Actinomycetota > Mycobacterium)
Derived from the reference map by orthology, which does not show that the pathway is active here.
Class: Metabolism > Metabolism of other amino acids

Reactions:
L-Selenocysteine => L-Alanine + Hydrogen selenide. L-Selenocysteine + Reduced acceptor <=> Hydrogen selenide + L-Alanine + Acceptor (R03599, EC 4.4.1.16). Catalysed by cysteine desulfurase / selenocysteine lyase: J113_10205.
Selenate => Adenylyl selenate. ATP + Selenate <=> Diphosphate + Adenylyl selenate (R04929, EC 2.7.7.4). Catalysed by bifunctional enzyme CysN/CysC: J113_08985; sulfate adenylyltransferase subunit 2: J113_08980.
L-Selenocysteine => L-Selenocystathionine. O-Phosphorylhomoserine + L-Selenocysteine <=> L-Selenocystathionine + Orthophosphate (R04944, EC 2.5.1.48). Catalysed by cystathionine gamma-synthase: J113_07570.
L-Selenocystathionine => Selenohomocysteine. L-Selenocystathionine + H2O <=> Selenohomocysteine + Ammonia + Pyruvate (R04941, EC 4.4.1.13). Catalysed by cysteine-S-conjugate beta-lyase: J113_00475, J113_15935.
Selenohomocysteine => L-Selenomethionine. Selenohomocysteine + 5-Methyltetrahydropteroyltri-L-glutamate <=> L-Selenomethionine + Tetrahydropteroyltri-L-glutamate (R09365, EC 2.1.1.13, 2.1.1.14). Catalysed by 5-methyltetrahydrofolate--homocysteine methyltransferase: J113_14720; 5-methyltetrahydropteroyltriglutamate--homocysteine methyltransferase: J113_07945, J113_07950.
L-Selenomethionine => Selenomethionyl-tRNA(Met). ATP + L-Selenomethionine + tRNA(Met) <=> AMP + Diphosphate + Selenomethionyl-tRNA(Met) (R04773, EC 6.1.1.10). Catalysed by methionyl-tRNA synthetase: J113_07085.
L-Selenocysteine => L-Selenocystathionine. O-Succinyl-L-homoserine + L-Selenocysteine <=> L-Selenocystathionine + Succinate (R04946, EC 2.5.1.48). Catalysed by cystathionine gamma-synthase: J113_07570.
Selenite => Hydrogen selenide. Hydrogen selenide + 3 NADP+ + 3 H2O <=> Selenite + 3 NADPH + 5 H+ (R03596, EC 1.8.1.9). Catalysed by thioredoxin reductase (NADPH): J113_10260, J113_27345.
Methylselenic acid => Methaneselenol. 2 NADPH + 2 H+ + Methylselenic acid <=> 2 NADP+ + 2 H2O + Methaneselenol (R09372, EC 1.8.1.9). Catalysed by thioredoxin reductase (NADPH): J113_10260, J113_27345.
